AGORA2 Capnocytophaga sp oral taxon 336 str F0502: Glycine, serine, alanine, and threonine metabolism
Organism: Capnocytophaga sp oral taxon 336 str F0502
12 reactions and 14 genes.

reaction | equation | compartment | EC | gene rule | PMID
aspartate kinase, irreversible | L-aspartate + ATP → 4-Phospho-L-aspartate + ADP | cytosol | - | HMPREF1528_RS10985 or HMPREF1528_RS06330 or HMPREF1528_RS10980 | -
aspartate-semialdehyde dehydrogenase | L-Aspartate 4-semialdehyde + Nicotinamide adenine dinucleotide phosphate + hydrogenphosphate ⇌ 4-Phospho-L-aspartate + proton + Nicotinamide adenine dinucleotide phosphate - reduced | cytosol | 1.2.1.11 | HMPREF1528_RS03500 | -
glycine cleavage complex | S-Aminomethyldihydrolipoylprotein + 5,6,7,8-Tetrahydrofolate → Dihydrolipolprotein + 5,10-Methylenetetrahydrofolate + Ammonium | cytosol | 2.1.2.10 | unknown gene and HMPREF1528_RS06860 | -
glycine-cleavage complex | Dihydrolipolprotein + Nicotinamide adenine dinucleotide → proton + Lipoylprotein + Nicotinamide adenine dinucleotide - reduced | cytosol | 1.8.1.4 | HMPREF1528_RS08285 or (unknown gene and HMPREF1528_RS06860) or (unknown gene and HMPREF1528_RS06860 and unknown gene) | -
Glycine Hydroxymethyltransferase, Reversible | L-serine + 5,6,7,8-Tetrahydrofolate ⇌ Glycine + Water + 5,10-Methylenetetrahydrofolate | cytosol | 2.1.2.1 | HMPREF1528_RS04915 | -
glycine C-acetyltransferase | Acetyl-CoA + Glycine ⇌ L-2-amino-3-oxobutanoic acid + Coenzyme A | cytosol | 2.3.1.29 | HMPREF1528_RS03760 | -
Threonine Aldolase | L-threonine ⇌ Acetaldehyde + Glycine | cytosol | 4.1.2.5 | HMPREF1528_RS07295 | -
homoserine dehydrogenase (NADH) | L-homoserine + Nicotinamide adenine dinucleotide ⇌ L-Aspartate 4-semialdehyde + proton + Nicotinamide adenine dinucleotide - reduced | cytosol | 1.1.1.3 | HMPREF1528_RS10980 or HMPREF1528_RS10985 | -
homoserine dehydrogenase (NADPH) | L-homoserine + Nicotinamide adenine dinucleotide phosphate ⇌ L-Aspartate 4-semialdehyde + proton + Nicotinamide adenine dinucleotide phosphate - reduced | cytosol | 1.1.1.3 | HMPREF1528_RS10980 or HMPREF1528_RS10985 | -
3-Phospho-D-glycerateNAD+ 2-oxidoreductase | 3-Phospho-D-glycerate + Nicotinamide adenine dinucleotide ⇌ 3-phosphonatooxypyruvate(3-) + proton + Nicotinamide adenine dinucleotide - reduced | cytosol | 1.1.1.95 | HMPREF1528_RS09335 or HMPREF1528_RS04250 or HMPREF1528_RS04660 | -
Phosphoserine Transaminase | 3-phosphonatooxypyruvate(3-) + L-glutamate → 2-Oxoglutarate + O-Phospho-L-serine | cytosol | 2.6.1.52 | HMPREF1528_RS09330 | -
L-Threonine Deaminase | L-threonine → 2-Oxobutanoate + Ammonium | cytosol | 4.3.1.19 | HMPREF1528_RS02035 | -